KBase model GCF_000091785.1: Glutathione metabolism
Organism: Legionella longbeachae NSW150
5 reactions and 10 genes.
The model file names no subsystems; reactions are grouped by the subsystem or pathway that their identifiers have in BiGG, VMH, KEGG or MetaCyc, so a group may be only a fragment of its pathway.

- ATP + Glycine + gamma-Glutamylcysteine -> ADP + Phosphate + GSH + H+ in the cytosol. gamma-L-Glutamyl-L-cysteine:glycine ligase (ADP-forming) (EC 6.3.2.3), encoded by gshB [LLO_RS05395].
- H2O2 + 2 GSH -> 2 H2O + Oxidized glutathione in the cytosol. Glutathione:hydrogen-peroxide oxidoreductase (EC 1.11.1.9), encoded by LLO_RS02265.
- NADP + 2 GSH <-> NADPH + H+ + Oxidized glutathione in the cytosol. glutathione:NADP+ oxidoreductase (EC 1.6.4.2, 1.8.1.7), encoded by gorA [LLO_RS13300].
- H2O + GSH <-> L-Glutamate + Cys-Gly in the cytosol. glutathione gamma-glutamylaminopeptidase (EC 2.3.2.2, 3.4.19.13), encoded by ggt [LLO_RS02115].
- H2O + Cys-Gly <-> Glycine + L-Cysteine in the cytosol. L-cysteinylglycine dipeptidase (EC 3.4.11.1, 3.4.11.2, 3.4.11.23), encoded by (LLO_RS16235 and map [LLO_RS11415]) or LLO_RS13375 or (pepN [LLO_RS08160] and pepN [LLO_RS01325]) or LLO_RS12850 or LLO_RS13395 or LLO_RS12850.